One subsystem of filtered-Reactions.tbl (DriesClose/Validation-PaRMMoSaHN), a genome-scale metabolic model of an organism or community that the file does not name: 12 reactions and 7 genes.

- Ribose 1-phosphate <-> ribose-5-phosphate in the cytosol. D-Ribose 1,5-phosphomutase (EC 5.4.2.7, 2.7.5.6), encoded by HFBJIN_05355 or HFBJIN_16230.
- alpha-D-Hexose 1-phosphate <-> alpha-D-Hexose 6-phosphate in the cytosol. alpha-D-Hexose 1-phosphate 1,6-phosphomutase (EC 5.4.2.2, 2.7.5.1), encoded by HFBJIN_05355.
- Phosphate + Starch -> Glucose-1-phosphate + Amylose in the cytosol. 1,4-alpha-D-Glucan:orthophosphate alpha-D-glucosyltransferase (EC 2.4.1.1), encoded by HFBJIN_01435 or HFBJIN_05040 or HFBJIN_25100.
- Glucose-1-phosphate <-> D-glucose-6-phosphate in the cytosol. alpha-D-Glucose 1-phosphate 1,6-phosphomutase (EC 5.4.2.2, 2.7.5.1), encoded by HFBJIN_05355.
- Phosphate + branching glycogen <-> Glucose-1-phosphate + glycogen(n-1)branch in the cytosol. glycogen phosphorylase (EC 2.4.1.1), encoded by HFBJIN_01435 or HFBJIN_05040 or HFBJIN_25100.
- Glucose-1-phosphate <-> beta-D-Glucose 6-phosphate in the cytosol. alpha-D-glucose 1,6-phosphomutase (EC 5.4.2.2, 2.7.5.1), encoded by HFBJIN_05355.
- Maltose + Amylotriose <-> D-Glucose + Maltotetraose in the cytosol. Amylomaltase (maltotriose) (EC 2.4.1.25, 2.4.1.3), encoded by HFBJIN_01310 or HFBJIN_01435 or HFBJIN_05035.
- Maltose + Maltotetraose <-> D-Glucose + Maltopentaose in the cytosol. Amylomaltase (maltotetraose) (EC 2.4.1.25, 2.4.1.3), encoded by HFBJIN_01310 or HFBJIN_01435 or HFBJIN_05035.
- Maltose + Maltopentaose <-> D-Glucose + Maltohexaose in the cytosol. Amylomaltase (maltopentaose) (EC 2.4.1.25, 2.4.1.3), encoded by HFBJIN_01310 or HFBJIN_01435 or HFBJIN_05035.
- Maltose + Maltohexaose <-> D-Glucose + Maltoheptaose in the cytosol. Amylomaltase (maltohexaose) (EC 2.4.1.25, 2.4.1.3), encoded by HFBJIN_01310 or HFBJIN_01435 or HFBJIN_05035.
- Ribose 1-phosphate <-> alpha-D-Ribose 5-phosphate in the cytosol. D-Ribose 1,5-phosphomutase (EC 5.4.2.7, 2.7.5.6), encoded by HFBJIN_05355 or HFBJIN_16230.
- Phosphate + Dextrin -> Glucose-1-phosphate + Amylose in the cytosol. R06185 (EC 2.4.1.1), encoded by HFBJIN_01435 or HFBJIN_05040 or HFBJIN_25100.

Genes: HFBJIN_05355, HFBJIN_16230, HFBJIN_01435, HFBJIN_05040, HFBJIN_25100, HFBJIN_01310, HFBJIN_05035

Subsystem: glycogen degradation II